One subsystem of AGORA2 Escherichia coli KTE135, a genome-scale metabolic model of Escherichia coli KTE135, version 2.01: 23 reactions and 21 genes.

1. Carbamoyl-Phosphate Synthase (Glutamine-Hydrolysing), EC 6.3.5.5
   2 ATP + L-glutamine + H2O + Bicarbonate => 2 ADP + Carbamoyl phosphate + L-glutamate + 2 H+ + phosphate  (cytosol)
   Genes: 1182718.3.1845_4.peg or 1182718.3.1846_1.peg

2. aspartate carbamoyltransferase, EC 2.1.3.2
   L-aspartate + Carbamoyl phosphate => N-Carbamoyl-L-aspartate + H+ + phosphate  (cytosol)
   Genes: 1182718.3.1690_5.peg

3. Dihydroorotase, EC 3.5.2.3
   (S)-dihydroorotate + H2O <=> N-Carbamoyl-L-aspartate + H+  (cytosol)
   Genes: 1182718.3.2876_6.peg

4. CTP Synthase (Glutamine), EC 6.3.4.2
   ATP + L-glutamine + H2O + UTP => ADP + CTP + L-glutamate + 2 H+ + phosphate  (cytosol)
   Genes: 1182718.3.170_19.peg

5. dihydoorotic acid dehydrogenase (quinone8), EC 1.3.5.2
   (S)-dihydroorotate + Ubiquinone-8 => Orotate + Ubiquinol-8  (cytosol)
   Genes: 1182718.3.2756_12.peg

6. Orotidine-5-phosphate pyrophosphate phosphoribosyltransferase, EC 2.4.2.10
   Orotate + 5-Phospho-alpha-D-ribose 1-diphosphate => Orotidine 5-phosphate + Diphosphate  (cytosol)
   Genes: 1182718.3.1070_13.peg

7. Orotidine-5-Phosphate Decarboxylase, EC 4.1.1.23
   H+ + Orotidine 5-phosphate => CO2 + UMP  (cytosol)
   Genes: 1182718.3.3093_14.peg

8. dihydroorotic acid (menaquinone-8), EC 1.3.5.2
   (S)-dihydroorotate + Menaquinone 8 => Menaquinol 8 + Orotate  (cytosol)
   Genes: 1182718.3.2756_12.peg

9. Uridine Kinase (ATP:Uridine), EC 2.7.1.213, 2.7.1.48
   ATP + Uridine => ADP + H+ + UMP  (cytosol)
   Genes: A1YM_RS02915 or WP_001295424.1 or (WP_000808376.1 or A1YM_RS20835)

10. cytidine kinase (dCTP:Cytidine), EC 2.7.1.48
   Cytidine + dCTP => CMP + dCDP + H+  (cytosol)
   Genes: A1YM_RS02915 or (WP_000808376.1 or A1YM_RS20835)

11. cytidine kinase (dUTP:Cytidine), EC 2.7.1.48
   Cytidine + dUTP => CMP + dUDP + H+  (cytosol)
   Genes: A1YM_RS02915 or (WP_000808376.1 or A1YM_RS20835)

12. cytidine kinase (dATP:Cytidine), EC 2.7.1.48
   Cytidine + dATP => CMP + dADP + H+  (cytosol)
   Genes: A1YM_RS02915 or (A1YM_RS20835 or WP_000808376.1)

13. cytidine kinase (dGTP:Cytidine), EC 2.7.1.48
   Cytidine + dGTP => CMP + dGDP + H+  (cytosol)
   Genes: A1YM_RS02915 or (A1YM_RS20835 or WP_000808376.1)

14. cytidine kinase (dTTP:Cytidine), EC 2.7.1.48
   Cytidine + dTTP => CMP + dTDP + H+  (cytosol)
   Genes: A1YM_RS02915 or (A1YM_RS20835 or WP_000808376.1)

15. uridine kinase (GTP:Uridine), EC 2.7.1.48
   GTP + Uridine => GDP + H+ + UMP  (cytosol)
   Genes: A1YM_RS02915 or WP_001295424.1 or (A1YM_RS20835 or WP_000808376.1)

16. uridine kinase (ITP:Uridine), EC 2.7.1.48
   ITP(3-) + Uridine => H+ + IDP(3-) + UMP  (cytosol)
   Genes: A1YM_RS02915 or WP_001295424.1 or (WP_000808376.1 or A1YM_RS20835)

17. uridine kinase (UTP:Uridine), EC 2.7.1.48
   Uridine + UTP => H+ + UDP + UMP  (cytosol)
   Genes: A1YM_RS02915 or (A1YM_RS20835 or WP_000808376.1)

18. uridine kinase (dCTP:Uridine), EC 2.7.1.48
   dCTP + Uridine => dCDP + H+ + UMP  (cytosol)
   Genes: A1YM_RS02915 or (A1YM_RS20835 or WP_000808376.1)

19. uridine kinase (dUTP:Uridine), EC 2.7.1.48
   dUTP + Uridine => dUDP + H+ + UMP  (cytosol)
   Genes: A1YM_RS02915 or (WP_000808376.1 or A1YM_RS20835)

20. uridine kinase (dATP:Uridine), EC 2.7.1.48
   dATP + Uridine => dADP + H+ + UMP  (cytosol)
   Genes: A1YM_RS02915 or (WP_000808376.1 or A1YM_RS20835)

21. uridine kinase (dGTP:Uridine), EC 2.7.1.48
   dGTP + Uridine => dGDP + H+ + UMP  (cytosol)
   Genes: A1YM_RS02915 or (A1YM_RS20835 or WP_000808376.1)

22. uridine kinase (dTTP:Uridine), EC 2.7.1.48
   dTTP + Uridine => dTDP + H+ + UMP  (cytosol)
   Genes: A1YM_RS02915 or (WP_000808376.1 or A1YM_RS20835)

23. yUMP synthetase, EC 4.2.1.70
   alpha-D-Ribose 5-phosphate + uracil <=> H2O + Pseudouridine 5-phosphate  (cytosol)
   Genes: (A1YM_RS18950 and A1YM_RS01550) or (A1YM_RS12770 and (A1YM_RS07810 or WP_000846343.1) and A1YM_RS02160 and A1YM_RS06945 and A1YM_RS07565 and A1YM_RS21750)

Subsystem: Pyrimidine synthesis